One subsystem of TBhypo3219 (celawson87/reverseEcology), a genome-scale metabolic model of an organism or community that the file does not name: 3 reactions and 3 genes.
The model file names no subsystems; reactions are grouped by the subsystem or pathway that their identifiers have in BiGG, VMH, KEGG or MetaCyc, so a group may be only a fragment of its pathway.

1. D-Fructose-1,6-bisphosphate D-glyceraldehyde-3-phosphate-lyase, EC 4.1.2.13
   D-fructose-1,6-bisphosphate <=> Glycerone-phosphate + Glyceraldehyde3-phosphate  (cytosol)
   Genes: TBhypo3219_CDS_2016

2. ATP:D-fructose-6-phosphate 1-phosphotransferase, EC 2.7.1.11
   ATP + D-fructose-6-phosphate <=> ADP + D-fructose-1,6-bisphosphate  (cytosol)
   Genes: TBhypo3219_CDS_1774

3. D-Fructose-1,6-bisphosphate 1-phosphohydrolase, EC 3.1.3.11
   H2O + D-fructose-1,6-bisphosphate => Phosphate + H+ + D-fructose-6-phosphate  (cytosol)
   Genes: TBhypo3219_CDS_2052

Subsystem: Methane metabolism